Carbon fixation pathways in prokaryotes - Flavobacteriaceae bacterium 3519-10
KEGG pathway fba00720
Organism: Flavobacteriaceae bacterium 3519-10 (Prokaryotes > Bacteria > Bacteroidota > unclassified Flavobacteriaceae)
Derived from the reference map by orthology, which does not show that the pathway is active here.
Class: Metabolism > Energy metabolism

Reductive citrate cycle (Arnon-Buchanan cycle) (module M00173, partly present)
(1) Acetyl-CoA => Pyruvate. Reaction R01196 or R10866. No gene is listed for this step.
(2) Pyruvate => Phosphoenolpyruvate. Reaction R00199 or R00206. No gene is listed for this step.
(3) Phosphoenolpyruvate => Oxaloacetate. Orthophosphate + Oxaloacetate <=> H2O + Phosphoenolpyruvate + CO2 (R00345, EC 4.1.1.31). Catalysed by phosphoenolpyruvate carboxylase: FIC_00592.
(4) Oxaloacetate => (S)-Malate. (S)-Malate + NAD+ <=> Oxaloacetate + NADH + H+ (R00342, EC 1.1.1.37). Catalysed by malate dehydrogenase: FIC_02092.
(5) (S)-Malate <=> Fumarate. (S)-Malate <=> Fumarate + H2O (R01082, EC 4.2.1.2). Catalysed by fumarate hydratase, class II: FIC_00062.
(6) Fumarate <=> Succinate. Quinone + Succinate <=> Hydroquinone + Fumarate (R02164, EC 1.3.5.1). Catalysed by succinate dehydrogenase flavoprotein subunit: FIC_01975; succinate dehydrogenase iron-sulfur subunit: FIC_01974; succinate dehydrogenase cytochrome b subunit: FIC_01976.
(7) Succinate => Succinyl-CoA. ATP + Succinate + CoA <=> ADP + Orthophosphate + Succinyl-CoA (R00405, EC 6.2.1.5). Catalysed by succinyl-CoA synthetase alpha subunit: FIC_01908; succinyl-CoA synthetase beta subunit: FIC_02276.
(8) Succinyl-CoA => 2-Oxoglutarate. Reaction R01197. No gene is listed for this step.
(9) 2-Oxoglutarate => Isocitrate. Isocitrate + NADP+ <=> 2-Oxoglutarate + CO2 + NADPH + H+ (R00267, EC 1.1.1.42). Catalysed by isocitrate dehydrogenase: FIC_00973.
(10) Isocitrate => cis-Aconitate. Isocitrate <=> cis-Aconitate + H2O (R01900, EC 4.2.1.3). Catalysed by aconitate hydratase A / 2-methylisocitrate dehydratase: FIC_00162.
(11) cis-Aconitate => Citrate. Citrate <=> cis-Aconitate + H2O (R01325, EC 4.2.1.3). Catalysed by aconitate hydratase A / 2-methylisocitrate dehydratase: FIC_00162.
(12) Citrate => (3S)-Citryl-CoA. Reaction R01322. No gene is listed for this step.
(13) (3S)-Citryl-CoA => Oxaloacetate + Acetyl-CoA. Reaction R00354. No gene is listed for this step.

Further reactions
Acetyl-CoA => Malonyl-CoA. ATP + Acetyl-CoA + HCO3- <=> ADP + Orthophosphate + Malonyl-CoA (R00742, EC 6.4.1.2). Catalysed by acetyl-CoA carboxylase, biotin carboxylase subunit: FIC_02152; acetyl-CoA carboxylase carboxyl transferase subunit alpha: FIC_02144; acetyl-CoA carboxylase carboxyl transferase subunit beta: FIC_02495; acetyl-CoA carboxylase biotin carboxyl carrier protein: FIC_02153.
(S)-Methylmalonyl-CoA => (R)-Methylmalonyl-CoA. (R)-Methylmalonyl-CoA <=> (S)-Methylmalonyl-CoA (R02765, EC 5.1.99.1). Catalysed by methylmalonyl-CoA/ethylmalonyl-CoA epimerase: FIC_01647.
(R)-Methylmalonyl-CoA <=> Succinyl-CoA (R00833, EC 5.4.99.2). Catalysed by methylmalonyl-CoA mutase: FIC_00055, FIC_00955.
Acetoacetyl-CoA => Acetyl-CoA. 2 Acetyl-CoA <=> CoA + Acetoacetyl-CoA (R00238, EC 2.3.1.9). Catalysed by acetyl-CoA C-acetyltransferase: FIC_00965.
10-Formyltetrahydrofolate => 5,10-Methenyltetrahydrofolate. 5,10-Methenyltetrahydrofolate + H2O <=> 10-Formyltetrahydrofolate + H+ (R01655, EC 3.5.4.9). Catalysed by methylenetetrahydrofolate dehydrogenase (NADP+) / methenyltetrahydrofolate cyclohydrolase: FIC_00126.
5,10-Methenyltetrahydrofolate => 5,10-Methylenetetrahydrofolate. 5,10-Methylenetetrahydrofolate + NADP+ <=> 5,10-Methenyltetrahydrofolate + NADPH (R01220, EC 1.5.1.5). Catalysed by methylenetetrahydrofolate dehydrogenase (NADP+) / methenyltetrahydrofolate cyclohydrolase: FIC_00126.
5,10-Methylenetetrahydrofolate => 5-Methyltetrahydrofolate. 5-Methyltetrahydrofolate + NAD+ <=> 5,10-Methylenetetrahydrofolate + NADH + H+ (R07168, EC 1.5.1.54). Catalysed by methylenetetrahydrofolate reductase (NADH): FIC_02050.
Acetate => Acetyl-CoA. ATP + Acetate + CoA <=> AMP + Diphosphate + Acetyl-CoA (R00235, EC 6.2.1.1). Catalysed by acetyl-CoA synthetase: FIC_01006.
